GCA_000018045.1 (dienerlab/2026_strain_course): 4-oxopentanoate degradation
Organism: an organism or community that the file does not name
30 reactions and 9 genes.

reaction | equation | compartment | EC | gene rule | PMID
Succinyl-CoA:acetyl-CoA C-acyltransferase | CoA + 3-Oxoadipyl-CoA => Acetyl-CoA + Succinyl-CoA | cytosol | 2.3.1.16, 2.3.1.9 | CP000822_1_154 or CP000822_1_3508 or CP000822_1_369 or CP000822_1_457 | -
Acetyl-CoA:acetyl-CoA C-acetyltransferase | 2 Acetyl-CoA <=> CoA + Acetoacetyl-CoA | cytosol | 2.3.1.16, 2.3.1.9 | CP000822_1_154 or CP000822_1_3508 or CP000822_1_369 or CP000822_1_457 | -
(R)-3-Hydroxybutanoyl-CoA:NADP+ oxidoreductase | H+ + NADPH + Acetoacetyl-CoA => NADP + (R)-3-Hydroxybutanoyl-CoA | cytosol | 1.1.1.36 | CP000822_1_155 or CP000822_1_370 | -
(S)-3-Hydroxybutanoyl-CoA:NADP+ oxidoreductase | 2 H+ + NADPH + Acetoacetyl-CoA => NADP + 3-Hydroxybutanoyl-CoA | cytosol | 1.1.1.36 | CP000822_1_155 or CP000822_1_370 or CP000822_1_722 | -
3_Hydroxybutyryl_CoA_reductase | NAD + M_3_Hydroxybutyryl_CoA <=> 2 H+ + NADH + Acetoacetyl-CoA | cytosol | 1.1.1.36 | CP000822_1_155 or CP000822_1_370 | -
acetyl-CoA:propanoyl-CoA 2-C-acetyltransferase | Acetyl-CoA + Propionyl-CoA <=> CoA + 2-Methylacetoacetyl-CoA | cytosol | 2.3.1.16, 2.3.1.9 | CP000822_1_154 or CP000822_1_3508 or CP000822_1_369 or CP000822_1_457 | -
butanoyl-CoA:acetyl-CoA C-butanoyltransferase | Acetyl-CoA + Butyryl-CoA <=> CoA + 3-Oxohexanoyl-CoA | cytosol | 2.3.1.16, 2.3.1.9 | CP000822_1_154 or CP000822_1_3508 or CP000822_1_369 or CP000822_1_457 | -
(3R)-3-Hydroxyacyl-CoA:NADP+ oxidoreductase | H+ + NADPH + 3-Oxohexanoyl-CoA <=> NADP + (R)-Hydroxyhexanoyl-CoA | cytosol | 1.1.1.36 | CP000822_1_155 or CP000822_1_370 | -
Octanoyl-CoA:acetyl-CoA C-acyltransferase | Acetyl-CoA + Octanoyl-CoA <=> CoA + 3-Oxodecanoyl-CoA | cytosol | 2.3.1.16, 2.3.1.9 | CP000822_1_154 or CP000822_1_3508 or CP000822_1_369 or CP000822_1_457 | -
(3R)-3-Hydroxyacyl-CoA:NADP+ oxidoreductase | H+ + NADPH + 3-Oxodecanoyl-CoA <=> NADP + (R)-Hydroxydecanoyl-CoA | cytosol | 1.1.1.36 | CP000822_1_155 or CP000822_1_370 | -
myristoyl-CoA:acetylCoA C-myristoyltransferase | Acetyl-CoA + Myristoyl-CoA <=> CoA + 3-Oxopalmitoyl-CoA | cytosol | 2.3.1.16, 2.3.1.9 | CP000822_1_154 or CP000822_1_3508 or CP000822_1_369 or CP000822_1_457 | -
Decanoyl-CoA:acetyl-CoA C-acyltransferase | Acetyl-CoA + Decanoyl-CoA <=> CoA + 3-Oxododecanoyl-CoA | cytosol | 2.3.1.16, 2.3.1.9 | CP000822_1_154 or CP000822_1_3508 or CP000822_1_369 or CP000822_1_457 | -
(R)-Hydroxyacyl-CoA:NADP oxidoreductase | H+ + NADPH + 3-Oxododecanoyl-CoA <=> NADP + (R)-3-Hydroxydodecanoyl-CoA | cytosol | 1.1.1.36 | CP000822_1_155 or CP000822_1_370 | -
Hexanoyl-CoA:acetyl-CoA C-acyltransferase | Acetyl-CoA + Hexanoyl-CoA <=> CoA + 3-Oxooctanoyl-CoA | cytosol | 2.3.1.16, 2.3.1.9 | CP000822_1_154 or CP000822_1_3508 or CP000822_1_369 or CP000822_1_457 | -
(3R)-3-Hydroxyacyl-CoA:NADP+ oxidoreductase | H+ + NADPH + 3-Oxooctanoyl-CoA <=> NADP + (R)-Hydroxyoctanoyl-CoA | cytosol | 1.1.1.36 | CP000822_1_155 or CP000822_1_370 | -
rxn03796 | CoA + Benzoyl acetyl-CoA <=> H+ + Acetyl-CoA + Benzoyl-CoA | cytosol | 2.3.1.16, 2.3.1.9 | CP000822_1_154 or CP000822_1_3508 or CP000822_1_369 or CP000822_1_457 | -
Acyl-CoA:acetyl-CoA C-acyltransferase | Acetyl-CoA + Acyl-CoA <=> CoA + 3-Oxoacyl-CoA | cytosol | 2.3.1.16, 2.3.1.9 | CP000822_1_154 or CP000822_1_3508 or CP000822_1_369 or CP000822_1_457 | -
(3R)-3-Hydroxyacyl-CoA:NADP+ oxidoreductase | NADP + (R)-3-Hydroxyacyl-CoA <=> H+ + NADPH + 3-Oxoacyl-CoA | cytosol | 1.1.1.36 | CP000822_1_155 or CP000822_1_370 | -
Lauroyl-CoA:acetyl-CoA C-acyltransferase | Acetyl-CoA + Lauroyl-CoA <=> CoA + 3-Oxotetradecanoyl-CoA | cytosol | 2.3.1.16, 2.3.1.9 | CP000822_1_154 or CP000822_1_3508 or CP000822_1_369 or CP000822_1_457 | -
(3R)-3-Hydroxyacyl-CoA:NADP+ oxidoreductase | H+ + NADPH + 3-Oxotetradecanoyl-CoA <=> NADP + (R)-3-hydroxytetradecanoyl-coa | cytosol | 1.1.1.36 | CP000822_1_155 or CP000822_1_370 | -
rxn07681 | Acetyl-CoA + OPC6-CoA <=> CoA + 3-Oxo-OPC8-CoA | cytosol | 2.3.1.16, 2.3.1.9 | CP000822_1_154 or CP000822_1_3508 or CP000822_1_369 or CP000822_1_457 | -
rxn07685 | Acetyl-CoA + OPC4-CoA <=> CoA + 3-Oxo-OPC6-CoA | cytosol | 2.3.1.16, 2.3.1.9 | CP000822_1_154 or CP000822_1_3508 or CP000822_1_369 or CP000822_1_457 | -
rxn07689 | Acetyl-CoA + (+)-7-Isojasmonic acid CoA <=> CoA + 3-Oxo-OPC4-CoA | cytosol | 2.3.1.16, 2.3.1.9 | CP000822_1_154 or CP000822_1_3508 or CP000822_1_369 or CP000822_1_457 | -
rxn07727 | Acetyl-CoA + (4Z,7Z,10Z,13Z,16Z,19Z)-Docosahexaenoyl-CoA <=> CoA + (6Z,9Z,12Z,15Z,18Z,21Z)-3-Oxotetracosahexa-6,9,12,15,18,21-enoyl-CoA | cytosol | 2.3.1.16, 2.3.1.9 | CP000822_1_154 or CP000822_1_3508 or CP000822_1_369 or CP000822_1_457 | -
rxn07743 | Acetyl-CoA + (4Z,7Z,10Z,13Z,16Z)-Docosapentaenoyl-CoA <=> CoA + (6Z,9Z,12Z,15Z,18Z)-3-Oxotetracosapenta-6,9,12,15,18-enoyl-CoA | cytosol | 2.3.1.16, 2.3.1.9 | CP000822_1_154 or CP000822_1_3508 or CP000822_1_369 or CP000822_1_457 | -
7-methyl-3-oxo-6-octenoyl-CoA:acetyl-CoA C-acyltransferase | CoA + 7-Methyl-3-oxo-6-octenoyl-CoA <=> Acetyl-CoA + 5-Methylhex-4-enoyl-CoA | cytosol | 2.3.1.16, 2.3.1.9 | CP000822_1_154 or CP000822_1_3508 or CP000822_1_369 or CP000822_1_457 | -
3-methylcrotonyl-CoA:acetyl-CoA C-acyltransferase | CoA + 5-Methyl-3-oxo-4-hexenoyl-CoA <=> H+ + Acetyl-CoA + Dimethylacryloyl-CoA | cytosol | 2.3.1.16, 2.3.1.9 | CP000822_1_154 or CP000822_1_3508 or CP000822_1_369 or CP000822_1_457 | -
Butanoate:CoA ligase (AMP-forming) | ATP + CoA + Butyrate => PPi + H+ + AMP + Butyryl-CoA | cytosol | 6.2.1.2, 6.2.1.3 | CP000822_1_2785 or CP000822_1_983 | -
acetyl-CoA C-acyltransferase, putative / 3-ketoacyl-CoA thiolase, putative | CoA + 3alpha,7alpha-Dihydroxy-5beta-24-oxocholestanoyl-CoA => Propionyl-CoA + Chenodeoxyglycocholoyl-CoA | cytosol | 2.3.1.16, 2.3.1.9 | CP000822_1_154 or CP000822_1_3508 or CP000822_1_369 or CP000822_1_457 | -
3-ketoacyl-CoA thiolase | CoA + 3-Oxostearoyl-CoA => H+ + Acetyl-CoA + Palmitoyl-CoA | cytosol | 2.3.1.16, 2.3.1.9 | CP000822_1_154 or CP000822_1_3508 or CP000822_1_369 or CP000822_1_457 | -